C5-Branched dibasic acid metabolism in Vibrio cholerae serotype O1 (strain M66-2)
Subsystem of Path2Models BMID000000141314, a genome-scale metabolic model of Vibrio cholerae serotype O1 (strain M66-2). It holds 6 reactions and 17 genes.
The model assigns no subsystems; reactions are grouped by the KEGG pathway of their KEGG reaction, so a group may be only a fragment of its pathway. Arrows are two-way because the pipeline did not curate directions.

1. R03898 (MNXR15483_i), EC 4.2.1.35
   H2O + citraconate(2-) ⇌ D-erythro-3-methylmalate(2-)  (intracellular)
   Genes: VCM66_2414 or VCM66_2415
   KEGG R03898

2. (2R,3S)-3-methylmalate:NAD+ oxidoreductase (MNXR14719_i), EC 1.1.1.85, 1.1.1.n5
   NADH(2-) + CO(2) + 2-oxobutanoate ⇌ D-erythro-3-methylmalate(2-) + NAD(+)  (intracellular)
   Genes: VCM66_2413
   KEGG R00994

3. (R)-2-Methylmalate hydro-lyase (MNXR7636_i), EC 4.2.1.35
   H2O + citraconate(2-) ⇌ D-citramalate(2-)  (intracellular)
   Genes: VCM66_2414 or VCM66_2415
   KEGG R03896

4. pyruvate:pyruvate acetaldehydetransferase (decarboxylating) (MNXR392_i), EC 2.2.1.6, 4.1.3.18
   H(+) + 2 pyruvate ⇌ CO(2) + 2-acetyllactate  (intracellular)
   Genes: VCM66_0030 or VCM66_0031 or VCM66_1530 or VCM66_2404 or VCM66_2405 or MetaCyc_GJAW_30_MONOMER or MetaCyc_GJAW_31_MONOMER or MetaCyc_GJAW_1594_MONOMER or MetaCyc_GJAW_2483_MONOMER or MetaCyc_GJAW_2484_MONOMER
   KEGG R00006, R00226

5. 2-Acetolactate carboxy-lyase (MNXR391_i), EC 4.1.1.5
   H(+) + 2-acetyllactate ⇌ CO(2) + (R)-acetoin  (intracellular)
   Genes: VCM66_1529 or MetaCyc_GJAW_1593_MONOMER
   KEGG R02947, R02948

6. Itaconate:CoA ligase (ADP-forming) (MNXR3139_i), EC 6.2.1.5
   CoA + itaconate(2-) + ATP ⇌ itaconyl-CoA(5-) + ADP + phosphate  (intracellular)
   Genes: VCM66_2008 or VCM66_2009
   KEGG R02404